2016_01_18_meoh_models (marichards/methanococcus): Tryptophan Synthesis
Organism: an organism or community that the file does not name
8 reactions and 7 genes.

1. Chorismate pyruvate-lyase (amino-accepting) (rxn00726[c0]), EC 4.1.3.27
   NH3 + Chorismate -> H+ + H2O + Pyruvate + Anthranilate  (cytosol)
   Genes: mmp1006 and mmp1005

2. N-(5-Phospho-D-ribosyl)anthranilate:pyrophosphate (rxn00791[c0]), EC 2.4.2.18
   PRPP + Anthranilate -> PPi + N-5-phosphoribosyl-anthranilate  (cytosol)
   Genes: mmp1007

3. N-(5-Phospho-beta-D-ribosyl)anthranilate ketol-isomerase (rxn02508[c0]), EC 5.3.1.24
   N-5-phosphoribosyl-anthranilate <-> 1-(2-carboxyphenylamino)-1-deoxyribulose 5-phosphate  (cytosol)
   Genes: mmp1004

4. 1-(2-Carboxyphenylamino)-1-deoxy-D-ribulose-5-phosphate (rxn02507[c0]), EC 4.1.1.48
   H+ + 1-(2-carboxyphenylamino)-1-deoxyribulose 5-phosphate -> CO2 + H2O + Indoleglycerol phosphate  (cytosol)
   Genes: mmp1008

5. (1S,2R)-1-C-(indol-3-yl)glycerol 3-phosphate (rxn01682[c0]), EC 4.1.2.8, 4.2.1.20
   Indoleglycerol phosphate <-> Glyceraldehyde3-phosphate + indol  (cytosol)
   Genes: mmp1002 and mmp1003

6. L-Serine hydro-lyase (adding indoleglycerol-phosphate) (rxn00474[c0]), EC 4.2.1.20
   L-Serine + indol -> H2O + L-Tryptophan  (cytosol)
   Genes: mmp1002 and mmp1003

7. L-Serine hydro-lyase (adding indoleglycerol-phosphate) (rxn01964[c0]), EC 4.2.1.20
   L-Serine + Indoleglycerol phosphate -> H2O + Glyceraldehyde3-phosphate + L-Tryptophan  (cytosol)
   Genes: mmp1002 and mmp1003

8. Chorismate pyruvate-lyase (amino-accepting) (rxn00727[c0]), EC 4.1.3.27
   L-Glutamine + Chorismate -> H+ + L-Glutamate + Pyruvate + Anthranilate  (cytosol)
   Genes: mmp1006 and mmp1005